Pathway: Microbial metabolism in diverse environments - Acinetobacter baumannii AB0057 (part 1 of 2)
KEGG pathway abn01120
Organism: Acinetobacter baumannii AB0057 (Prokaryotes > Bacteria > other Gammaproteobacteria > Acinetobacter)
Projected from a reference pathway through KEGG orthologs, so not all of it need apply to this organism.
Class: Pathway map

## Benzoate degradation, benzoate => catechol / methylbenzoate => methylcatechol (module M00551, complete in this genome)
1) Benzoate <=> (1R,6S)-1,6-Dihydroxycyclohexa-2,4-diene-1-carboxylate. Benzoate + NADH + H+ + Oxygen <=> (1R,6S)-1,6-Dihydroxycyclohexa-2,4-diene-1-carboxylate + NAD+ (R05621, EC 1.14.12.10). Catalysed by benzoate/toluate 1,2-dioxygenase subunit alpha: AB57_1350; benzoate/toluate 1,2-dioxygenase subunit beta: AB57_1349; benzoate/toluate 1,2-dioxygenase reductase component: AB57_1348.
2) (1R,6S)-1,6-Dihydroxycyclohexa-2,4-diene-1-carboxylate <=> Catechol. (1R,6S)-1,6-Dihydroxycyclohexa-2,4-diene-1-carboxylate + NAD+ <=> Catechol + NADH + CO2 + H+ (R00813, EC 1.3.1.25). Catalysed by dihydroxycyclohexadiene carboxylate dehydrogenase: AB57_1347.
3) New starting compound: Toluate <=> cis-1,2-Dihydroxy-4-methylcyclohexa-3,5-diene-1-carboxylate. Toluate + Oxygen + NADH + H+ <=> cis-1,2-Dihydroxy-4-methylcyclohexa-3,5-diene-1-carboxylate + NAD+ (R05290, EC 1.14.12.-). Catalysed by benzoate/toluate 1,2-dioxygenase subunit alpha: AB57_1350; benzoate/toluate 1,2-dioxygenase subunit beta: AB57_1349; benzoate/toluate 1,2-dioxygenase reductase component: AB57_1348.
4) cis-1,2-Dihydroxy-4-methylcyclohexa-3,5-diene-1-carboxylate <=> 4-Methylcatechol. cis-1,2-Dihydroxy-4-methylcyclohexa-3,5-diene-1-carboxylate + NAD+ <=> 4-Methylcatechol + CO2 + NADH + H+ (R05292, EC 1.3.1.67). Catalysed by dihydroxycyclohexadiene carboxylate dehydrogenase: AB57_1347.
5) New starting compound: o-Toluate <=> 1,2-Dihydroxy-6-methylcyclohexa-3,5-dienecarboxylate. o-Toluate + Oxygen + NADH + H+ <=> 1,2-Dihydroxy-6-methylcyclohexa-3,5-dienecarboxylate + NAD+ (R05428, EC 1.14.12.-). Catalysed by benzoate/toluate 1,2-dioxygenase subunit alpha: AB57_1350; benzoate/toluate 1,2-dioxygenase subunit beta: AB57_1349; benzoate/toluate 1,2-dioxygenase reductase component: AB57_1348.
6) 1,2-Dihydroxy-6-methylcyclohexa-3,5-dienecarboxylate <=> 2,3-Dihydroxytoluene. 1,2-Dihydroxy-6-methylcyclohexa-3,5-dienecarboxylate + NAD+ <=> 2,3-Dihydroxytoluene + NADH + CO2 + H+ (R05314, EC 1.3.1.68). Catalysed by dihydroxycyclohexadiene carboxylate dehydrogenase: AB57_1347.
7) New starting compound: m-Methylbenzoate <=> 1,6-Dihydroxy-5-methylcyclohexa-2,4-dienecarboxylate. m-Methylbenzoate + NADH + Oxygen + H+ <=> 1,6-Dihydroxy-5-methylcyclohexa-2,4-dienecarboxylate + NAD+ (R05665, EC 1.14.12.-). Catalysed by benzoate/toluate 1,2-dioxygenase subunit alpha: AB57_1350; benzoate/toluate 1,2-dioxygenase subunit beta: AB57_1349; benzoate/toluate 1,2-dioxygenase reductase component: AB57_1348.
8) 1,6-Dihydroxy-5-methylcyclohexa-2,4-dienecarboxylate <=> 2,3-Dihydroxytoluene. 1,6-Dihydroxy-5-methylcyclohexa-2,4-dienecarboxylate + NAD+ <=> 2,3-Dihydroxytoluene + CO2 + NADH + H+ (R05309, EC 1.3.1.-). Catalysed by dihydroxycyclohexadiene carboxylate dehydrogenase: AB57_1347.

## Methylcitrate cycle (module M00982, complete in this genome)
1) Oxaloacetate + Propanoyl-CoA <=> 2-Methylcitrate. 2-Methylcitrate + CoA <=> Propanoyl-CoA + Oxaloacetate + H2O (R00931, EC 2.3.3.5). Catalysed by 2-methylcitrate synthase: AB57_0123.
2) 2-Methylcitrate <=> 2-Methyl-trans-aconitate. 2-Methylcitrate <=> 2-Methyl-trans-aconitate + H2O (R11263, EC 4.2.1.117). Catalysed by 2-methylcitrate dehydratase (2-methyl-trans-aconitate forming): AB57_0124.
3) 2-Methyl-trans-aconitate <=> (Z)-But-2-ene-1,2,3-tricarboxylate (R11264, EC 5.3.3.-). Catalysed by 2-methylaconitate isomerase: AB57_3183.
4) (Z)-But-2-ene-1,2,3-tricarboxylate <=> (2S,3R)-3-Hydroxybutane-1,2,3-tricarboxylate. (2S,3R)-3-Hydroxybutane-1,2,3-tricarboxylate <=> (Z)-But-2-ene-1,2,3-tricarboxylate + H2O (R04425, EC 4.2.1.99). Catalysed by aconitate hydratase 2 / 2-methylisocitrate dehydratase: AB57_2462; aconitate hydratase A / 2-methylisocitrate dehydratase: AB57_0636.
5) (2S,3R)-3-Hydroxybutane-1,2,3-tricarboxylate <=> Succinate. (2S,3R)-3-Hydroxybutane-1,2,3-tricarboxylate <=> Pyruvate + Succinate (R00409, EC 4.1.3.30). Catalysed by isocitrate/methylisocitrate lyase: AB57_1087; methylisocitrate lyase: AB57_0122.
6) Succinate <=> Fumarate. Quinone + Succinate <=> Hydroquinone + Fumarate (R02164, EC 1.3.5.1). Catalysed by succinate dehydrogenase flavoprotein subunit: AB57_3129; succinate dehydrogenase iron-sulfur subunit: sdhB (AB57_3128); succinate dehydrogenase cytochrome b subunit: AB57_3131; succinate dehydrogenase membrane anchor subunit: AB57_3130.
7) Fumarate <=> (S)-Malate. (S)-Malate <=> Fumarate + H2O (R01082, EC 4.2.1.2). Catalysed by fumarate hydratase, class I: AB57_0584; fumarate hydratase, class II: AB57_2334.
8) (S)-Malate <=> Oxaloacetate. (S)-Malate + NAD+ <=> Oxaloacetate + NADH + H+ (R00342, EC 1.1.1.37). Catalysed by malate dehydrogenase: AB57_3474. Alternatively: (S)-Malate + Quinone <=> Oxaloacetate + Hydroquinone (R00361, EC 1.1.5.4). Catalysed by malate dehydrogenase (quinone): AB57_1001.

## Pentose phosphate pathway, non-oxidative phase, fructose-6P => ribose-5P (module M00007, complete in this genome)
1) D-Fructose 6-phosphate + D-Glyceraldehyde 3-phosphate <=> D-Erythrose 4-phosphate + D-Xylulose 5-phosphate (R01067, EC 2.2.1.1). Catalysed by transketolase: AB57_1046, AB57_1047, AB57_1762.
2) D-Erythrose 4-phosphate + D-Fructose 6-phosphate <=> Sedoheptulose 7-phosphate + D-Glyceraldehyde 3-phosphate. Sedoheptulose 7-phosphate + D-Glyceraldehyde 3-phosphate <=> D-Erythrose 4-phosphate + D-Fructose 6-phosphate (R08575, EC 2.2.1.2). Catalysed by transaldolase: AB57_2386.
3) Sedoheptulose 7-phosphate + D-Glyceraldehyde 3-phosphate <=> D-Ribose 5-phosphate + D-Xylulose 5-phosphate (R01641, EC 2.2.1.1). Catalysed by transketolase: AB57_1046, AB57_1047, AB57_1762.
4) D-Xylulose 5-phosphate <=> D-Ribulose 5-phosphate. D-Ribulose 5-phosphate <=> D-Xylulose 5-phosphate (R01529, EC 5.1.3.1). Catalysed by ribulose-phosphate 3-epimerase: AB57_0753.
5) D-Ribulose 5-phosphate <=> D-Ribose 5-phosphate. D-Ribose 5-phosphate <=> D-Ribulose 5-phosphate (R01056, EC 5.3.1.6). Catalysed by ribose 5-phosphate isomerase A: AB57_2251.

## Catechol ortho-cleavage, catechol => 3-oxoadipate (module M00568, complete in this genome)
1) Catechol <=> cis,cis-Muconate. Catechol + Oxygen <=> cis,cis-Muconate (R00817, EC 1.13.11.1). Catalysed by catechol 1,2-dioxygenase: AB57_2181.
2) cis,cis-Muconate <=> (S)-5-Oxo-2,5-dihydrofuran-2-acetate (R06989, EC 5.5.1.1). Catalysed by muconate cycloisomerase: AB57_2179.
3) (S)-5-Oxo-2,5-dihydrofuran-2-acetate <=> 2-Oxo-2,3-dihydrofuran-5-acetate (R06990, EC 5.3.3.4). Catalysed by muconolactone D-isomerase: AB57_2180.
4) 2-Oxo-2,3-dihydrofuran-5-acetate <=> 3-Oxoadipate. 2-Oxo-2,3-dihydrofuran-5-acetate + H2O <=> 3-Oxoadipate (R02991, EC 3.1.1.24). Catalysed by 3-oxoadipate enol-lactonase: AB57_2185, AB57_2222.

## Anthranilate degradation, anthranilate => catechol (module M00637, complete in this genome)
1) Anthranilate <=> Catechol. Anthranilate + Oxygen + NADH + H+ <=> Catechol + Ammonia + CO2 + NAD+ (R00823, EC 1.14.12.1). Catalysed by anthranilate 1,2-dioxygenase (deaminating, decarboxylating) large subunit: AB57_1978; anthranilate 1,2-dioxygenase (deaminating, decarboxylating) small subunit: AB57_1977; anthranilate 1,2-dioxygenase reductase component: antC (AB57_1976). Alternatively: Anthranilate + Oxygen + NADPH + H+ <=> Catechol + Ammonia + CO2 + NADP+ (R00825, EC 1.14.12.1). Catalysed by anthranilate 1,2-dioxygenase (deaminating, decarboxylating) large subunit: AB57_1978; anthranilate 1,2-dioxygenase (deaminating, decarboxylating) small subunit: AB57_1977; anthranilate 1,2-dioxygenase reductase component: antC.

## Phosphate acetyltransferase-acetate kinase pathway, acetyl-CoA => acetate (module M00579, complete in this genome)
1) Acetyl-CoA <=> Acetyl phosphate. Acetyl-CoA + Orthophosphate <=> CoA + Acetyl phosphate (R00230, EC 2.3.1.8). Catalysed by phosphate acetyltransferase: AB57_0585.
2) Acetyl phosphate <=> Acetate. ATP + Acetate <=> ADP + Acetyl phosphate (R00315, EC 2.7.2.1). Catalysed by acetate kinase: AB57_0586.

## Reductive pentose phosphate cycle (Calvin cycle) (module M00165, partly present)
1) CO2 + D-Ribulose 1,5-bisphosphate <=> 3-Phospho-D-glycerate. Reaction R00024. No gene is listed for this step.
2) 3-Phospho-D-glycerate <=> 3-Phospho-D-glyceroyl phosphate. ATP + 3-Phospho-D-glycerate <=> ADP + 3-Phospho-D-glyceroyl phosphate (R01512, EC 2.7.2.3). Catalysed by phosphoglycerate kinase: AB57_1787.
3) 3-Phospho-D-glyceroyl phosphate <=> D-Glyceraldehyde 3-phosphate. D-Glyceraldehyde 3-phosphate + Orthophosphate + NAD+ <=> 3-Phospho-D-glyceroyl phosphate + NADH + H+ (R01061, EC 1.2.1.12). Catalysed by glyceraldehyde 3-phosphate dehydrogenase (phosphorylating): AB57_1312, AB57_2944.
4) D-Glyceraldehyde 3-phosphate <=> Glycerone phosphate (R01015, EC 5.3.1.1). Catalysed by triosephosphate isomerase (TIM): AB57_0411.
5) D-Glyceraldehyde 3-phosphate + Glycerone phosphate <=> D-Fructose 1,6-bisphosphate. D-Fructose 1,6-bisphosphate <=> Glycerone phosphate + D-Glyceraldehyde 3-phosphate (R01068, EC 4.1.2.13). Catalysed by fructose-bisphosphate aldolase, class II: AB57_1789.
6) D-Fructose 1,6-bisphosphate <=> D-Fructose 6-phosphate. D-Fructose 1,6-bisphosphate + H2O <=> D-Fructose 6-phosphate + Orthophosphate (R00762, EC 3.1.3.11). Catalysed by fructose-1,6-bisphosphatase I: AB57_3005.
7) D-Fructose 6-phosphate + D-Glyceraldehyde 3-phosphate <=> D-Erythrose 4-phosphate + D-Xylulose 5-phosphate. Reaction R01067 (AB57_1046, AB57_1047, AB57_1762), as in step 1 of module M00007.
8) D-Erythrose 4-phosphate + Glycerone phosphate <=> Sedoheptulose 1,7-bisphosphate. Sedoheptulose 1,7-bisphosphate <=> Glycerone phosphate + D-Erythrose 4-phosphate (R01829, EC 4.1.2.13). Catalysed by fructose-bisphosphate aldolase, class II: AB57_1789.
9) From the product of step 7: D-Erythrose 4-phosphate + D-Fructose 6-phosphate <=> Sedoheptulose 7-phosphate + D-Glyceraldehyde 3-phosphate. Reaction R08575 (AB57_2386), as in step 2 of module M00007.
10) From the product of step 8: Sedoheptulose 1,7-bisphosphate <=> Sedoheptulose 7-phosphate. Reaction R01845. No gene is listed for this step.
11) Sedoheptulose 7-phosphate + D-Glyceraldehyde 3-phosphate <=> D-Ribose 5-phosphate + D-Xylulose 5-phosphate. Reaction R01641 (AB57_1046, AB57_1047, AB57_1762), as in step 3 of module M00007.
12) D-Ribose 5-phosphate <=> D-Ribulose 5-phosphate. Reaction R01056 (AB57_2251), as in step 5 of module M00007.
13) From the product of step 11: D-Xylulose 5-phosphate <=> D-Ribulose 5-phosphate. Reaction R01529 (AB57_0753), as in step 4 of module M00007.
14) D-Ribulose 5-phosphate <=> D-Ribulose 1,5-bisphosphate. Reaction R01523. No gene is listed for this step.

## Reductive citrate cycle (Arnon-Buchanan cycle) (module M00173, partly present)
1) Acetyl-CoA <=> Pyruvate. Reaction R01196 or R10866. No gene is listed for this step.
2) Pyruvate <=> Phosphoenolpyruvate. ATP + Pyruvate + H2O <=> AMP + Phosphoenolpyruvate + Orthophosphate (R00199, EC 2.7.9.2). Catalysed by pyruvate, water dikinase: AB57_2501.
3) Phosphoenolpyruvate <=> Oxaloacetate. Orthophosphate + Oxaloacetate <=> H2O + Phosphoenolpyruvate + CO2 (R00345, EC 4.1.1.31). Catalysed by phosphoenolpyruvate carboxylase: AB57_3906.
4) Oxaloacetate <=> (S)-Malate. Reaction R00342 (AB57_3474), as in step 8 of module M00982.
5) (S)-Malate <=> Fumarate. Reaction R01082 (AB57_0584, AB57_2334), as in step 7 of module M00982.
6) Fumarate <=> Succinate. Reaction R02164 (AB57_3129, sdhB, AB57_3131, AB57_3130), as in step 6 of module M00982.
7) Succinate <=> Succinyl-CoA. ATP + Succinate + CoA <=> ADP + Orthophosphate + Succinyl-CoA (R00405, EC 6.2.1.5). Catalysed by succinyl-CoA synthetase alpha subunit: AB57_3122; succinyl-CoA synthetase beta subunit: AB57_3123.
8) Succinyl-CoA <=> 2-Oxoglutarate. Reaction R01197. No gene is listed for this step.
9) 2-Oxoglutarate <=> Isocitrate. Isocitrate + NADP+ <=> 2-Oxoglutarate + CO2 + NADPH + H+ (R00267, EC 1.1.1.42). Catalysed by isocitrate dehydrogenase: AB57_2919, AB57_2921.
10) Isocitrate <=> cis-Aconitate. Isocitrate <=> cis-Aconitate + H2O (R01900, EC 4.2.1.3). Catalysed by aconitate hydratase: AB57_0636; aconitate hydratase 2 / 2-methylisocitrate dehydratase: AB57_2462.
11) cis-Aconitate <=> Citrate. Citrate <=> cis-Aconitate + H2O (R01325, EC 4.2.1.3). Catalysed by aconitate hydratase: AB57_0636; aconitate hydratase 2 / 2-methylisocitrate dehydratase: AB57_2462.
12) Citrate <=> (3S)-Citryl-CoA. Reaction R01322. No gene is listed for this step.
13) (3S)-Citryl-CoA <=> Oxaloacetate + Acetyl-CoA. Reaction R00354. No gene is listed for this step.

## Phenylacetate degradation, phenylaxetate => acetyl-CoA/succinyl-CoA (module M00878, partly present)
1) Phenylacetic acid <=> Phenylacetyl-CoA. ATP + Phenylacetic acid + CoA <=> AMP + Diphosphate + Phenylacetyl-CoA (R02539, EC 6.2.1.30). Catalysed by phenylacetate-CoA ligase: AB57_1528.
2) Phenylacetyl-CoA <=> 2-(1,2-Epoxy-1,2-dihydrophenyl)acetyl-CoA. Phenylacetyl-CoA + Oxygen + NADPH + H+ <=> 2-(1,2-Epoxy-1,2-dihydrophenyl)acetyl-CoA + H2O + NADP+ (R09838, EC 1.14.13.149). Catalysed by ring-1,2-phenylacetyl-CoA epoxidase subunit PaaA: AB57_1519; ring-1,2-phenylacetyl-CoA epoxidase subunit PaaB: AB57_1520; ring-1,2-phenylacetyl-CoA epoxidase subunit PaaC: AB57_1521; ring-1,2-phenylacetyl-CoA epoxidase subunit PaaD: AB57_1522; ring-1,2-phenylacetyl-CoA epoxidase subunit PaaE: AB57_1523.
3) 2-(1,2-Epoxy-1,2-dihydrophenyl)acetyl-CoA <=> 2-Oxepin-2(3H)-ylideneacetyl-CoA (R09837, EC 5.3.3.18). Catalysed by 2-(1,2-epoxy-1,2-dihydrophenyl)acetyl-CoA isomerase: AB57_1525.
4) 2-Oxepin-2(3H)-ylideneacetyl-CoA <=> 3-Oxo-5,6-dehydrosuberyl-CoA semialdehyde. 2-Oxepin-2(3H)-ylideneacetyl-CoA + H2O <=> 3-Oxo-5,6-dehydrosuberyl-CoA semialdehyde (R09836, EC 3.3.2.12). Catalysed by oxepin-CoA hydrolase / 3-oxo-5,6-dehydrosuberyl-CoA semialdehyde dehydrogenase: AB57_1518.
5) 3-Oxo-5,6-dehydrosuberyl-CoA semialdehyde <=> 3-Oxo-5,6-dehydrosuberyl-CoA. 3-Oxo-5,6-dehydrosuberyl-CoA semialdehyde + NADP+ + H2O <=> 3-Oxo-5,6-dehydrosuberyl-CoA + NADPH + H+ (R09820, EC 1.2.1.91). Catalysed by oxepin-CoA hydrolase / 3-oxo-5,6-dehydrosuberyl-CoA semialdehyde dehydrogenase: AB57_1518.
6) 3-Oxo-5,6-dehydrosuberyl-CoA <=> 5-Carboxy-2-pentenoyl-CoA. 3-Oxo-5,6-dehydrosuberyl-CoA + CoA <=> 5-Carboxy-2-pentenoyl-CoA + Acetyl-CoA (R09839, EC 2.3.1.223). Catalysed by 2-(1,2-epoxy-1,2-dihydrophenyl)acetyl-CoA isomerase: AB57_1525.
7) 5-Carboxy-2-pentenoyl-CoA <=> (3S)-3-Hydroxyadipyl-CoA. 5-Carboxy-2-pentenoyl-CoA + H2O <=> (3S)-3-Hydroxyadipyl-CoA (R06942, EC 4.2.1.17). Catalysed by enoyl-CoA hydratase: AB57_0148, AB57_1524, AB57_1585; 3-hydroxyacyl-CoA dehydrogenase / enoyl-CoA hydratase / 3-hydroxybutyryl-CoA epimerase: AB57_3357; 3-hydroxyacyl-CoA dehydrogenase / enoyl-CoA hydratase / 3-hydroxybutyryl-CoA epimerase / enoyl-CoA isomerase: AB57_0387.
8) (3S)-3-Hydroxyadipyl-CoA <=> 3-Oxoadipyl-CoA. (3S)-3-Hydroxyadipyl-CoA + NAD+ <=> 3-Oxoadipyl-CoA + NADH + H+ (R06941, EC 1.1.1.157, 1.1.1.35). Catalysed by 3-hydroxybutyryl-CoA dehydrogenase: AB57_1526, AB57_1583; 3-hydroxyacyl-CoA dehydrogenase / enoyl-CoA hydratase / 3-hydroxybutyryl-CoA epimerase: AB57_3357; 3-hydroxyacyl-CoA dehydrogenase / enoyl-CoA hydratase / 3-hydroxybutyryl-CoA epimerase / enoyl-CoA isomerase: AB57_0387.
9) 3-Oxoadipyl-CoA <=> Succinyl-CoA. Succinyl-CoA + Acetyl-CoA <=> CoA + 3-Oxoadipyl-CoA (R00829, EC 2.3.1.16, 2.3.1.174). Catalysed by acetyl-CoA acyltransferase: fadA (AB57_0386); 3-oxoadipyl-CoA thiolase: AB57_1527, AB57_2184, AB57_2224.

## Pentose phosphate pathway (Pentose phosphate cycle) (module M00004, partly present)
1) beta-D-Glucose 6-phosphate <=> D-Glucono-1,5-lactone 6-phosphate. Reaction R02736 or R10907. No gene is listed for this step.
2) D-Glucono-1,5-lactone 6-phosphate <=> 6-Phospho-D-gluconate. D-Glucono-1,5-lactone 6-phosphate + H2O <=> 6-Phospho-D-gluconate (R02035, EC 3.1.1.31). Catalysed by 6-phosphogluconolactonase: AB57_2373.
3) 6-Phospho-D-gluconate <=> D-Ribulose 5-phosphate. Reaction R01528 or R10221. No gene is listed for this step.
4) D-Ribulose 5-phosphate <=> D-Xylulose 5-phosphate. Reaction R01529 (AB57_0753), as in step 4 of module M00007.
5) From the product of step 3: D-Ribulose 5-phosphate <=> D-Ribose 5-phosphate. Reaction R01056 (AB57_2251), as in step 5 of module M00007.
6) D-Ribose 5-phosphate + D-Xylulose 5-phosphate <=> Sedoheptulose 7-phosphate + D-Glyceraldehyde 3-phosphate. Reaction R01641 (AB57_1046, AB57_1047, AB57_1762), as in step 3 of module M00007.
7) Sedoheptulose 7-phosphate + D-Glyceraldehyde 3-phosphate <=> D-Erythrose 4-phosphate + D-Fructose 6-phosphate. Reaction R08575 (AB57_2386), as in step 2 of module M00007.
8) D-Erythrose 4-phosphate + D-Xylulose 5-phosphate <=> D-Fructose 6-phosphate + D-Glyceraldehyde 3-phosphate. Reaction R01067 (AB57_1046, AB57_1047, AB57_1762), as in step 1 of module M00007.
9) D-Fructose 6-phosphate <=> alpha-D-Glucose 6-phosphate. alpha-D-Glucose 6-phosphate <=> D-Fructose 6-phosphate (R13199, EC 5.3.1.9). Catalysed by glucose-6-phosphate isomerase: gpi (AB57_06160).
10) alpha-D-Glucose 6-phosphate <=> beta-D-Glucose 6-phosphate (R02739, EC 5.3.1.9). Catalysed by glucose-6-phosphate isomerase: gpi.

## Ectoine biosynthesis, aspartate => ectoine (module M00033, partly present)
1) L-Aspartate <=> 4-Phospho-L-aspartate. ATP + L-Aspartate <=> ADP + 4-Phospho-L-aspartate (R00480, EC 2.7.2.4). Catalysed by aspartate kinase: AB57_1224.
2) 4-Phospho-L-aspartate <=> L-Aspartate 4-semialdehyde. L-Aspartate 4-semialdehyde + Orthophosphate + NADP+ <=> 4-Phospho-L-aspartate + NADPH + H+ (R02291, EC 1.2.1.11). Catalysed by aspartate-semialdehyde dehydrogenase: AB57_0507.
3) L-Aspartate 4-semialdehyde <=> L-2,4-Diaminobutanoate. L-Glutamate + L-Aspartate 4-semialdehyde <=> 2-Oxoglutarate + L-2,4-Diaminobutanoate (R06977, EC 2.6.1.76). Catalysed by diaminobutyrate-2-oxoglutarate transaminase: AB57_2881.
4) L-2,4-Diaminobutanoate <=> N(gamma)-Acetyldiaminobutyrate. Reaction R06978. No gene is listed for this step.
5) N(gamma)-Acetyldiaminobutyrate <=> Ectoine. Reaction R06979. No gene is listed for this step.

## Entner-Doudoroff pathway, glucose-6P => glyceraldehyde-3P + pyruvate (module M00008, partly present)
1) beta-D-Glucose 6-phosphate <=> D-Glucono-1,5-lactone 6-phosphate. Reaction R02736. No gene is listed for this step.
2) D-Glucono-1,5-lactone 6-phosphate <=> 6-Phospho-D-gluconate. Reaction R02035 (AB57_2373), as in step 2 of module M00004.
3) 6-Phospho-D-gluconate <=> 2-Dehydro-3-deoxy-6-phospho-D-gluconate. 6-Phospho-D-gluconate <=> 2-Dehydro-3-deoxy-6-phospho-D-gluconate + H2O (R02036, EC 4.2.1.12). Catalysed by phosphogluconate dehydratase: AB57_0587.
4) 2-Dehydro-3-deoxy-6-phospho-D-gluconate <=> D-Glyceraldehyde 3-phosphate + Pyruvate (R05605, EC 4.1.2.14). Catalysed by 2-dehydro-3-deoxyphosphogluconate aldolase / (4S)-4-hydroxy-2-oxoglutarate aldolase: AB57_0588.

## Assimilatory sulfate reduction, sulfate => H2S (module M00176, partly present)
1) Sulfate <=> Adenylyl sulfate. ATP + Sulfate <=> Diphosphate + Adenylyl sulfate (R00529, EC 2.7.7.4). Catalysed by sulfate adenylyltransferase subunit 1: AB57_1081; sulfate adenylyltransferase subunit 2: AB57_1080.
2) Adenylyl sulfate <=> 3'-Phosphoadenylyl sulfate. Reaction R00509. No gene is listed for this step.
3) 3'-Phosphoadenylyl sulfate <=> Sulfite. Thioredoxin + 3'-Phosphoadenylyl sulfate <=> Thioredoxin disulfide + Sulfite + Adenosine 3',5'-bisphosphate (R02021, EC 1.8.4.8). Catalysed by phosphoadenosine phosphosulfate reductase: AB57_3276.
4) Sulfite <=> Hydrogen sulfide. Hydrogen sulfide + 3 NADP+ + 3 H2O <=> Sulfite + 3 NADPH + 3 H+ (R00858, EC 1.8.1.2). Catalysed by sulfite reductase (NADPH) flavoprotein alpha-component: AB57_3301; sulfite reductase (NADPH) hemoprotein beta-component: AB57_3350.

## Assimilatory nitrate reduction, nitrate => ammonia (module M00531, partly present)
1) Nitrate <=> Nitrite. Nitrite + Acceptor + H2O <=> Nitrate + Reduced acceptor (R00798, EC 1.7.99.-). Catalysed by assimilatory nitrate reductase catalytic subunit: AB57_2351.
2) Nitrite <=> Ammonia. Ammonia + 3 NAD+ + 2 H2O <=> Nitrite + 3 NADH + 3 H+ (R00787, EC 1.7.1.15, 1.7.1.4). Catalysed by nitrite reductase (NADH) large subunit: AB57_2353; nitrite reductase [NAD(P)H] large subunit: AB57_2352. Alternatively: Ammonia + 3 NADP+ + 2 H2O <=> Nitrite + 3 NADPH + 3 H+ (R00789, EC 1.7.1.4). Catalysed by nitrite reductase [NAD(P)H] large subunit: AB57_2352.

## Dimethylsulfoniopropionate (DMSP) degradation, demethylation pathway, DMSP => methanethiol (module M00990, partly present)
1) S,S-Dimethyl-beta-propiothetin <=> 3-(Methylthio)propanoate. Reaction R10333. No gene is listed for this step.
2) 3-(Methylthio)propanoate <=> 3-(Methylthio)propanoyl-CoA. ATP + 3-(Methylthio)propanoate + CoA <=> AMP + Diphosphate + 3-(Methylthio)propanoyl-CoA (R10820, EC 6.2.1.44). Catalysed by 3-(methylthio)propionyl---CoA ligase: AB57_0694.
3) 3-(Methylthio)propanoyl-CoA <=> 3-(Methylthio)acryloyl-CoA. 3-(Methylthio)propanoyl-CoA + Acceptor <=> 3-(Methylthio)acryloyl-CoA + Reduced acceptor (R11130, EC 1.3.99.41). Catalysed by 3-(methylsulfanyl)propanoyl-CoA dehydrogenase: AB57_3390, AB57_3391, AB57_3563.
4) 3-(Methylthio)acryloyl-CoA <=> Methanethiol + Acetaldehyde. Reaction R10936. No gene is listed for this step.

## Further reactions
  Acetyl-CoA <=> Malonyl-CoA. ATP + Acetyl-CoA + HCO3- <=> ADP + Orthophosphate + Malonyl-CoA (R00742, EC 6.4.1.2). Catalysed by acetyl-CoA carboxylase, biotin carboxylase subunit: AB57_2360; acetyl-CoA carboxylase carboxyl transferase subunit alpha: AB57_0711; acetyl-CoA carboxylase carboxyl transferase subunit beta: AB57_3372; acetyl-CoA carboxylase biotin carboxyl carrier protein: AB57_2359; acetyl-CoA/propionyl-CoA/long-chain acyl-CoA carboxylase, biotin carboxylase, biotin carboxyl carrier protein: AB57_1456.
  3-Hydroxypropionyl-CoA <=> Propenoyl-CoA. 3-Hydroxypropionyl-CoA <=> Propenoyl-CoA + H2O (R03045, EC 4.2.1.17). Catalysed by enoyl-CoA hydratase: AB57_0148, AB57_1524, AB57_1585; 3-hydroxyacyl-CoA dehydrogenase / enoyl-CoA hydratase / 3-hydroxybutyryl-CoA epimerase: AB57_3357; 3-hydroxyacyl-CoA dehydrogenase / enoyl-CoA hydratase / 3-hydroxybutyryl-CoA epimerase / enoyl-CoA isomerase: AB57_0387.
  Propanoyl-CoA <=> (S)-Methylmalonyl-CoA. ATP + Propanoyl-CoA + HCO3- <=> ADP + Orthophosphate + (S)-Methylmalonyl-CoA (R01859, EC 6.4.1.3). Catalysed by acetyl-CoA/propionyl-CoA/long-chain acyl-CoA carboxylase, biotin carboxylase, biotin carboxyl carrier protein: AB57_1456.
  Crotonoyl-CoA <=> (S)-3-Hydroxybutanoyl-CoA. (S)-3-Hydroxybutanoyl-CoA <=> Crotonoyl-CoA + H2O (R03026, EC 4.2.1.17). Catalysed by enoyl-CoA hydratase: AB57_0148, AB57_1524, AB57_1585; 3-hydroxyacyl-CoA dehydrogenase / enoyl-CoA hydratase / 3-hydroxybutyryl-CoA epimerase: AB57_3357; 3-hydroxyacyl-CoA dehydrogenase / enoyl-CoA hydratase / 3-hydroxybutyryl-CoA epimerase / enoyl-CoA isomerase: AB57_0387.
  (S)-3-Hydroxybutanoyl-CoA <=> Acetoacetyl-CoA. (S)-3-Hydroxybutanoyl-CoA + NAD+ <=> Acetoacetyl-CoA + NADH + H+ (R01975, EC 1.1.1.35). Catalysed by 3-hydroxyacyl-CoA dehydrogenase / enoyl-CoA hydratase / 3-hydroxybutyryl-CoA epimerase: AB57_3357; 3-hydroxyacyl-CoA dehydrogenase / enoyl-CoA hydratase / 3-hydroxybutyryl-CoA epimerase / enoyl-CoA isomerase: AB57_0387.
  Acetoacetyl-CoA <=> Acetyl-CoA. 2 Acetyl-CoA <=> CoA + Acetoacetyl-CoA (R00238, EC 2.3.1.16, 2.3.1.9). Catalysed by acetyl-CoA C-acetyltransferase: AB57_1582, AB57_1960, AB57_2383, AB57_3346, AB57_3356; acetyl-CoA acyltransferase: fadA.
  Oxaloacetate + Acetyl-CoA <=> Citrate. Citrate + CoA <=> Acetyl-CoA + H2O + Oxaloacetate (R00351, EC 2.3.3.1, 2.3.3.5). Catalysed by citrate synthase: gltA (AB57_06550); 2-methylcitrate synthase: AB57_0123.
  Isocitrate <=> Oxalosuccinate. Isocitrate + NADP+ <=> Oxalosuccinate + NADPH + H+ (R01899, EC 1.1.1.42). Catalysed by isocitrate dehydrogenase: AB57_2919, AB57_2921.
  Oxalosuccinate <=> 2-Oxoglutarate. Oxalosuccinate <=> 2-Oxoglutarate + CO2 (R00268, EC 1.1.1.42). Catalysed by isocitrate dehydrogenase: AB57_2919, AB57_2921.
  2-Oxoglutarate <=> L-Glutamate. L-Glutamate + NADP+ + H2O <=> 2-Oxoglutarate + Ammonia + NADPH + H+ (R00248, EC 1.4.1.13, 1.4.1.3, 1.4.1.4). Catalysed by glutamate dehydrogenase (NAD(P)+): AB57_3588; glutamate dehydrogenase (NADP+): AB57_1107; glutamate synthase (NADPH) large chain: AB57_3640; glutamate synthase (NADPH) small chain: AB57_3639.
  5-Oxopentanoate <=> Glutarate. 5-Oxopentanoate + NAD+ + H2O <=> Glutarate + NADH + H+ (R02401, EC 1.2.1.20). Catalysed by succinate-semialdehyde dehydrogenase / glutarate-semialdehyde dehydrogenase: gabD (AB57_0901), gabD (AB57_1561), gabD (AB57_3727).
  Glutarate <=> Glutaryl-CoA. Glutarate + Succinyl-CoA <=> Glutaryl-CoA + Succinate (R13035, EC 2.8.3.-). Catalysed by glutaryl-CoA transferase: AB57_0768, AB57_1576.
  Glutaryl-CoA <=> Crotonoyl-CoA. Glutaryl-CoA + Electron-transferring flavoprotein <=> Crotonoyl-CoA + Reduced electron-transferring flavoprotein + CO2 (R02488, EC 1.3.8.6). Catalysed by glutaryl-CoA dehydrogenase: AB57_0766.
  L-Lysine <=> D-Lysine (R00460, EC 5.1.1.10). Catalysed by amino-acid racemase: AB57_2538.
  Glycine <=> L-Serine. 5,10-Methylenetetrahydrofolate + Glycine + H2O <=> Tetrahydrofolate + L-Serine (R00945, EC 2.1.2.1). Catalysed by glycine hydroxymethyltransferase: glyA (AB57_2665).
  Hydroxypyruvate <=> D-Glycerate. D-Glycerate + NAD+ <=> Hydroxypyruvate + NADH + H+ (R01388, EC 1.1.1.81). Catalysed by glyoxylate/hydroxypyruvate/2-ketogluconate reductase: AB57_2604.
  D-Glycerate <=> 2-Phospho-D-glycerate. D-Glycerate + ATP <=> 2-Phospho-D-glycerate + ADP (R08572, EC 2.7.1.165). Catalysed by glycerate 2-kinase: AB57_3056.
  2-Phospho-D-glycerate <=> Phosphoenolpyruvate. 2-Phospho-D-glycerate <=> Phosphoenolpyruvate + H2O (R00658, EC 4.2.1.11). Catalysed by enolase 1/2/3: AB57_2230.
  trans-Cinnamate <=> cis-3-(3-Carboxyethenyl)-3,5-cyclohexadiene-1,2-diol. trans-Cinnamate + Oxygen + NADH + H+ <=> cis-3-(3-Carboxyethenyl)-3,5-cyclohexadiene-1,2-diol + NAD+ (R06783, EC 1.14.12.19). Catalysed by 3-phenylpropionate/trans-cinnamate dioxygenase ferredoxin reductase component: AB57_1026.
  Acetate <=> Acetyl-CoA. ATP + Acetate + CoA <=> AMP + Diphosphate + Acetyl-CoA (R00235, EC 6.2.1.1). Catalysed by acetyl-CoA synthetase: AB57_0146, AB57_2480, AB57_3756.
  10-Formyltetrahydrofolate <=> 5,10-Methenyltetrahydrofolate. 5,10-Methenyltetrahydrofolate + H2O <=> 10-Formyltetrahydrofolate + H+ (R01655, EC 3.5.4.9). Catalysed by methylenetetrahydrofolate dehydrogenase (NADP+) / methenyltetrahydrofolate cyclohydrolase: AB57_3091.
  5,10-Methenyltetrahydrofolate <=> 5,10-Methylenetetrahydrofolate. 5,10-Methylenetetrahydrofolate + NADP+ <=> 5,10-Methenyltetrahydrofolate + NADPH (R01220, EC 1.5.1.5). Catalysed by methylenetetrahydrofolate dehydrogenase (NADP+) / methenyltetrahydrofolate cyclohydrolase: AB57_3091.
  5,10-Methylenetetrahydrofolate <=> 5-Methyltetrahydrofolate. 5-Methyltetrahydrofolate + NAD+ <=> 5,10-Methylenetetrahydrofolate + NADH + H+ (R07168, EC 1.5.1.54). Catalysed by methylenetetrahydrofolate reductase (NADH): AB57_2112, AB57_2768.
  (2R)-3-Sulfolactate <=> 3-Sulfopyruvate. (2R)-3-Sulfolactate + NAD+ <=> 3-Sulfopyruvate + NADH + H+ (R07136, EC 1.1.1.37). Catalysed by malate dehydrogenase: AB57_3474.
  5-Carboxymethyl-2-hydroxymuconate <=> 5-Carboxy-2-oxohept-3-enedioate (R04379, EC 5.3.3.10). Catalysed by 5-carboxymethyl-2-hydroxymuconate isomerase: AB57_2428.
  3-Oxopropanoate <=> Acetyl-CoA. 3-Oxopropanoate + CoA + NAD+ <=> Acetyl-CoA + CO2 + NADH + H+ (R00705, EC 1.2.1.18, 1.2.1.27). Catalysed by malonate-semialdehyde dehydrogenase (acetylating) / methylmalonate-semialdehyde dehydrogenase: AB57_0144, AB57_2593.
  3-Oxopropanoate <=> Acetyl-CoA. 3-Oxopropanoate + CoA + NADP+ <=> Acetyl-CoA + CO2 + NADPH + H+ (R00706, EC 1.2.1.18). Catalysed by malonate-semialdehyde dehydrogenase (acetylating) / methylmalonate-semialdehyde dehydrogenase: AB57_0144, AB57_2593.
  (S)-Malate <=> Pyruvate + CO2. (S)-Malate + NADP+ <=> Pyruvate + CO2 + NADPH + H+ (R00216, EC 1.1.1.40). Catalysed by malate dehydrogenase (oxaloacetate-decarboxylating)(NADP+): AB57_2773.
  Acetaldehyde <=> Acetate. Acetaldehyde + NAD+ + H2O <=> Acetate + NADH + H+ (R00710, EC 1.2.1.3). Catalysed by aldehyde dehydrogenase (NAD+): AB57_2840.
  Acetaldehyde <=> Acetate. Acetaldehyde + NADP+ + H2O <=> Acetate + NADPH + H+ (R00711, EC 1.2.1.-). Catalysed by aldehyde dehydrogenase: AB57_2434.
  Glycolate <=> Glyoxylate. Glycolate + NADP+ <=> Glyoxylate + NADPH + H+ (R00465, EC 1.1.1.79). Catalysed by glyoxylate/hydroxypyruvate/2-ketogluconate reductase: AB57_2604.
  Succinate <=> Succinyl-CoA. Succinyl-CoA + Acetate <=> Acetyl-CoA + Succinate (R10343, EC 2.8.3.18). Catalysed by succinyl-CoA:acetate CoA-transferase: AB57_3679.
  Fumarate + Acetoacetate <=> 4-Fumarylacetoacetate. Acetoacetate + Fumarate <=> 4-Fumarylacetoacetate + H2O (R01364, EC 3.7.1.2). Catalysed by fumarylacetoacetase: AB57_3867.
  (S)-Malate <=> Glyoxylate. (S)-Malate + CoA <=> Acetyl-CoA + H2O + Glyoxylate (R00472, EC 2.3.3.9). Catalysed by malate synthase: AB57_1825.
  Phosphonoacetaldehyde <=> Acetaldehyde. Phosphonoacetaldehyde + H2O <=> Acetaldehyde + Orthophosphate (R00747, EC 3.11.1.1). Catalysed by phosphonoacetaldehyde hydrolase: AB57_1573.
  Pyruvate <=> Acetyl-CoA. Pyruvate + CoA + NAD+ <=> Acetyl-CoA + CO2 + NADH + H+ (R00209, EC 1.2.1.104). Catalysed by pyruvate dehydrogenase E1 component: AB57_3777; dihydrolipoyl dehydrogenase: AB57_1931, AB57_3124, AB57_3436; pyruvate dehydrogenase E2 component (dihydrolipoyllysine-residue acetyltransferase): AB57_1930, AB57_3776.
  Succinate semialdehyde <=> Succinate. Succinate semialdehyde + NAD+ + H2O <=> Succinate + NADH + H+ (R00713, EC 1.2.1.16). Catalysed by succinate-semialdehyde dehydrogenase / glutarate-semialdehyde dehydrogenase: gabD.
  Succinate semialdehyde <=> Succinate. Succinate semialdehyde + NADP+ + H2O <=> Succinate + NADPH + H+ (R00714, EC 1.2.1.16, 1.2.1.79). Catalysed by succinate-semialdehyde dehydrogenase / glutarate-semialdehyde dehydrogenase: gabD.
  (S)-3-Hydroxybutanoyl-CoA <=> Acetoacetyl-CoA. (S)-3-Hydroxybutanoyl-CoA + NADP+ <=> Acetoacetyl-CoA + NADPH + H+ (R01976, EC 1.1.1.157). Catalysed by 3-hydroxybutyryl-CoA dehydrogenase: AB57_1526, AB57_1583.
  4-Methylcatechol <=> 3-Methyl-cis,cis-hexadienedioate. 4-Methylcatechol + Oxygen <=> 3-Methyl-cis,cis-hexadienedioate (R05299, EC 1.13.11.1). Catalysed by catechol 1,2-dioxygenase: AB57_2181.
  3-Methyl-cis,cis-hexadienedioate <=> 3-Methylmuconolactone (R09229, EC 5.5.1.1). Catalysed by muconate cycloisomerase: AB57_2179.
  Oxaloacetate <=> Phosphoenolpyruvate. GTP + Oxaloacetate <=> GDP + Phosphoenolpyruvate + CO2 (R00431, EC 4.1.1.32). Catalysed by phosphoenolpyruvate carboxykinase (GTP): AB57_3085.
  Oxaloacetate <=> Phosphoenolpyruvate. ITP + Oxaloacetate <=> IDP + Phosphoenolpyruvate + CO2 (R00726, EC 4.1.1.32). Catalysed by phosphoenolpyruvate carboxykinase (GTP): AB57_3085.
  Adipyl-CoA <=> 5-Carboxy-2-pentenoyl-CoA. Adipyl-CoA + FAD <=> 5-Carboxy-2-pentenoyl-CoA + FADH2 (R06943, EC 1.3.99.-). Catalysed by acyl-CoA dehydrogenase: AB57_1575, AB57_1586.
  L-Glutamate <=> L-Glutamine. 2 L-Glutamate + NADP+ <=> L-Glutamine + 2-Oxoglutarate + NADPH + H+ (R00114, EC 1.4.1.13). Catalysed by glutamate synthase (NADPH) large chain: AB57_3640; glutamate synthase (NADPH) small chain: AB57_3639.
  L-Glutamate <=> 2-Oxoglutarate. L-Glutamate + NAD+ + H2O <=> 2-Oxoglutarate + Ammonia + NADH + H+ (R00243, EC 1.4.1.3). Catalysed by glutamate dehydrogenase (NAD(P)+): AB57_3588.
  2-Oxoglutarate <=> Succinyl-CoA. 2-Oxoglutarate + CoA + NAD+ <=> Succinyl-CoA + CO2 + NADH + H+ (R08549, EC 1.2.1.105). Catalysed by 2-oxoglutarate dehydrogenase E1 component: AB57_3126; dihydrolipoyl dehydrogenase: AB57_1931, AB57_3124, AB57_3436; 2-oxoglutarate dehydrogenase E2 component (dihydrolipoamide succinyltransferase): AB57_3125.
  4-Aminobutanoate <=> Succinate semialdehyde. 4-Aminobutanoate + 2-Oxoglutarate <=> Succinate semialdehyde + L-Glutamate (R01648, EC 2.6.1.19). Catalysed by 4-aminobutyrate aminotransferase: AB57_3728.
  L-Glutamate <=> L-Glutamyl-tRNA(Glu). tRNA(Glu) + L-Glutamate + ATP <=> L-Glutamyl-tRNA(Glu) + Diphosphate + AMP (R05578, EC 6.1.1.17). Catalysed by glutamyl-tRNA synthetase: AB57_3660.
  L-Glutamyl-tRNA(Glu) <=> (S)-4-Amino-5-oxopentanoate. L-Glutamyl-tRNA(Glu) + NADPH + H+ <=> (S)-4-Amino-5-oxopentanoate + tRNA(Glu) + NADP+ (R04109, EC 1.2.1.70). Catalysed by glutamyl-tRNA reductase: AB57_0887.
  (S)-4-Amino-5-oxopentanoate <=> 5-Aminolevulinate. 5-Aminolevulinate <=> (S)-4-Amino-5-oxopentanoate (R02272, EC 5.4.3.8). Catalysed by glutamate-1-semialdehyde 2,1-aminomutase: AB57_2895.
  5-Aminolevulinate <=> Porphobilinogen. 2 5-Aminolevulinate <=> Porphobilinogen + 2 H2O (R00036, EC 4.2.1.24). Catalysed by porphobilinogen synthase: AB57_0954.
  Porphobilinogen <=> Hydroxymethylbilane. 4 Porphobilinogen + H2O <=> Hydroxymethylbilane + 4 Ammonia (R00084, EC 2.5.1.61). Catalysed by hydroxymethylbilane synthase: AB57_0350.
  Hydroxymethylbilane <=> Uroporphyrinogen III. Hydroxymethylbilane <=> Uroporphyrinogen III + H2O (R03165, EC 4.2.1.75). Catalysed by uroporphyrinogen-III synthase: AB57_0351.
  Uroporphyrinogen III <=> Precorrin 2. 2 S-Adenosyl-L-methionine + Uroporphyrinogen III <=> 2 S-Adenosyl-L-homocysteine + Precorrin 2 (R03194, EC 2.1.1.107). Catalysed by uroporphyrin-III C-methyltransferase / precorrin-2 dehydrogenase / sirohydrochlorin ferrochelatase: AB57_3146.
  Precorrin 2 <=> Sirohydrochlorin. Precorrin 2 + NAD+ <=> Sirohydrochlorin + NADH + H+ (R03947, EC 1.3.1.76). Catalysed by uroporphyrin-III C-methyltransferase / precorrin-2 dehydrogenase / sirohydrochlorin ferrochelatase: AB57_3146.
